EMBL GEMs Comamonas aquatica CJG: Threonine and Lysine Metabolism
Organism: Comamonas aquatica CJG
12 reactions and 13 genes.
The model file names no subsystems; reactions are grouped by the subsystem or pathway that their identifiers have in BiGG, VMH, KEGG or MetaCyc, so a group may be only a fragment of its pathway.

- L-Aspartate 4-semialdehyde + NADP+ + Phosphate <=> 4-Phospho-L-aspartate + H+ + NADPH in the cytosol. Aspartate-semialdehyde dehydrogenase (EC 1.2.1.11), encoded by WP_045267306.1.
- L-Aspartate + ATP <=> 4-Phospho-L-aspartate + ADP in the cytosol. Aspartate kinase (EC 2.7.2.4), encoded by WP_042415592.1.
- L-Allo-threonine + NADP+ <=> L-2-Amino-3-oxobutanoate + H+ + NADPH in the cytosol. L-allo-threonine dehydrogenase (EC 1.1.1.381), encoded by WP_042415438.1.
- L-Aspartate 4-semialdehyde + Pyruvate => 2,3-Dihydrodipicolinate + H+ + 2 H2O in the cytosol. Dihydrodipicolinate synthase, encoded by WP_042415411.1 or WP_045265717.1.
- 2,3-Dihydrodipicolinate + H+ + NADPH => NADP+ + 2,3,4,5-Tetrahydrodipicolinate in the cytosol. Dihydrodipicolinate reductase (NADPH) (EC 1.3.1.26), encoded by dapB.
- H2O + Succinyl-CoA + 2,3,4,5-Tetrahydrodipicolinate => CoA + N-Succinyl-2-L-amino-6-oxoheptanedioate in the cytosol. Tetrahydrodipicolinate succinylase (EC 2.3.1.117), no gene assigned.
- ATP + L-Homoserine => ADP + H+ + O-Phospho-L-homoserine in the cytosol. Homoserine kinase (EC 2.7.1.39), encoded by WP_045266204.1.
- H2O + O-Phospho-L-homoserine => Phosphate + L-Threonine in the cytosol. Threonine synthase (EC 4.2.3.1), encoded by thrC.
- H2O + N-Succinyl-LL-2,6-diaminoheptanedioate => LL-2,6-Diaminoheptanedioate + Succinate in the cytosol. Succinyl-diaminopimelate desuccinylase (EC 3.5.1.18), encoded by WP_043377769.1 or WP_045267203.1.
- LL-2,6-Diaminoheptanedioate <=> Meso-2,6-Diaminoheptanedioate in the cytosol. Diaminopimelate epimerase (EC 5.1.1.7), encoded by WP_045267359.1.
- Meso-2,6-Diaminoheptanedioate + H+ => CO2 + L-Lysine in the cytosol. Diaminopimelate decarboxylase (EC 4.1.1.20), encoded by WP_042416838.1.
- H+ + L-Lysine => 1,5-Diaminopentane + CO2 in the cytosol. Lysine decarboxylase (EC 4.1.1.18), encoded by WP_045266963.1.

Genes: WP_045267306.1, WP_042415592.1, WP_042415438.1, WP_042416838.1, WP_045267359.1, dapB, WP_042415411.1, WP_045265717.1, WP_045266204.1, WP_045266963.1, WP_043377769.1, WP_045267203.1, thrC